A KEGG organism pathway
Organism: Escherichia coli O8 IAI1 (commensal) (Prokaryotes > Bacteria > Enterobacteria > Escherichia)
The steps and any description are KEGG's general ones. This genome's genes are matched to them by orthology.

[Reaction sequence 1]
1. Acetyl-[acyl-carrier protein] + Malonyl-[acyl-carrier protein] => Acetoacetyl-[acp]. Acetyl-[acyl-carrier protein] + Malonyl-[acyl-carrier protein] <=> Acetoacetyl-[acp] + CO2 + Acyl-carrier protein (R04355, EC 2.3.1.179, 2.3.1.41). Catalysed by 3-oxoacyl-[acyl-carrier-protein] synthase I: fabB (ECIAI1_2400); 3-oxoacyl-[acyl-carrier-protein] synthase II: fabF (ECIAI1_1130).
2. Acetoacetyl-[acp] <=> (3R)-3-Hydroxybutanoyl-[acyl-carrier protein]. (3R)-3-Hydroxybutanoyl-[acyl-carrier protein] + NADP+ <=> Acetoacetyl-[acp] + NADPH + H+ (R04533, EC 1.1.1.100). Catalysed by 3-oxoacyl-[acyl-carrier protein] reductase: fabG (ECIAI1_1128).
3. (3R)-3-Hydroxybutanoyl-[acyl-carrier protein] <=> But-2-enoyl-[acyl-carrier protein]. (3R)-3-Hydroxybutanoyl-[acyl-carrier protein] <=> But-2-enoyl-[acyl-carrier protein] + H2O (R04428, EC 4.2.1.59). Catalysed by 3-hydroxyacyl-[acyl-carrier protein] dehydratase / trans-2-decenoyl-[acyl-carrier protein] isomerase: fabA (ECIAI1_0995); 3-hydroxyacyl-[acyl-carrier-protein] dehydratase: fabZ (ECIAI1_0180).
4. But-2-enoyl-[acyl-carrier protein] <=> Butyryl-[acp]. Butyryl-[acp] + NAD+ <=> But-2-enoyl-[acyl-carrier protein] + NADH + H+ (R04429, EC 1.3.1.9). Catalysed by enoyl-[acyl-carrier protein] reductase I: fabI (ECIAI1_1313). Alternatively: Butyryl-[acp] + NADP+ <=> But-2-enoyl-[acyl-carrier protein] + NADPH + H+ (R04430, EC 1.3.1.10). Catalysed by enoyl-[acyl-carrier protein] reductase I: fabI.
5. Butyryl-[acp] + Malonyl-[acyl-carrier protein] => 3-Oxohexanoyl-[acp]. Butyryl-[acp] + Malonyl-[acyl-carrier protein] <=> 3-Oxohexanoyl-[acp] + CO2 + Acyl-carrier protein (R04952, EC 2.3.1.179, 2.3.1.41). Catalysed by 3-oxoacyl-[acyl-carrier-protein] synthase I: fabB; 3-oxoacyl-[acyl-carrier-protein] synthase II: fabF.
6. 3-Oxohexanoyl-[acp] <=> (3R)-3-Hydroxyhexanoyl-[acyl-carrier protein]. (3R)-3-Hydroxyhexanoyl-[acyl-carrier protein] + NADP+ <=> 3-Oxohexanoyl-[acp] + NADPH + H+ (R04953, EC 1.1.1.100). Catalysed by 3-oxoacyl-[acyl-carrier protein] reductase: fabG.
7. (3R)-3-Hydroxyhexanoyl-[acyl-carrier protein] <=> trans-Hex-2-enoyl-[acp]. (3R)-3-Hydroxyhexanoyl-[acyl-carrier protein] <=> trans-Hex-2-enoyl-[acp] + H2O (R04954, EC 4.2.1.59). Catalysed by 3-hydroxyacyl-[acyl-carrier protein] dehydratase / trans-2-decenoyl-[acyl-carrier protein] isomerase: fabA; 3-hydroxyacyl-[acyl-carrier-protein] dehydratase: fabZ.
8. trans-Hex-2-enoyl-[acp] <=> Hexanoyl-[acp]. Hexanoyl-[acp] + NAD+ <=> trans-Hex-2-enoyl-[acp] + NADH + H+ (R04955, EC 1.3.1.9). Catalysed by enoyl-[acyl-carrier protein] reductase I: fabI. Alternatively: Hexanoyl-[acp] + NADP+ <=> trans-Hex-2-enoyl-[acp] + NADPH + H+ (R04956, EC 1.3.1.10). Catalysed by enoyl-[acyl-carrier protein] reductase I: fabI.
9. Hexanoyl-[acp] + Malonyl-[acyl-carrier protein] => 3-Oxooctanoyl-[acp]. Hexanoyl-[acp] + Malonyl-[acyl-carrier protein] <=> 3-Oxooctanoyl-[acp] + CO2 + Acyl-carrier protein (R04957, EC 2.3.1.179, 2.3.1.41). Catalysed by 3-oxoacyl-[acyl-carrier-protein] synthase I: fabB; 3-oxoacyl-[acyl-carrier-protein] synthase II: fabF.
10. 3-Oxooctanoyl-[acp] <=> (3R)-3-Hydroxyoctanoyl-[acyl-carrier protein]. (3R)-3-Hydroxyoctanoyl-[acyl-carrier protein] + NADP+ <=> 3-Oxooctanoyl-[acp] + NADPH + H+ (R04536, EC 1.1.1.100). Catalysed by 3-oxoacyl-[acyl-carrier protein] reductase: fabG.
11. (3R)-3-Hydroxyoctanoyl-[acyl-carrier protein] <=> trans-Oct-2-enoyl-[acp]. (3R)-3-Hydroxyoctanoyl-[acyl-carrier protein] <=> trans-Oct-2-enoyl-[acp] + H2O (R04537, EC 4.2.1.59). Catalysed by 3-hydroxyacyl-[acyl-carrier protein] dehydratase / trans-2-decenoyl-[acyl-carrier protein] isomerase: fabA; 3-hydroxyacyl-[acyl-carrier-protein] dehydratase: fabZ.
12. trans-Oct-2-enoyl-[acp] <=> Octanoyl-[acp]. Octanoyl-[acp] + NAD+ <=> trans-Oct-2-enoyl-[acp] + NADH + H+ (R04958, EC 1.3.1.9). Catalysed by enoyl-[acyl-carrier protein] reductase I: fabI. Alternatively: Octanoyl-[acp] + NADP+ <=> trans-Oct-2-enoyl-[acp] + NADPH + H+ (R04959, EC 1.3.1.10). Catalysed by enoyl-[acyl-carrier protein] reductase I: fabI.
13. Octanoyl-[acp] + Malonyl-[acyl-carrier protein] => 3-Oxodecanoyl-[acp]. Octanoyl-[acp] + Malonyl-[acyl-carrier protein] <=> 3-Oxodecanoyl-[acp] + CO2 + Acyl-carrier protein (R04960, EC 2.3.1.179, 2.3.1.41). Catalysed by 3-oxoacyl-[acyl-carrier-protein] synthase I: fabB; 3-oxoacyl-[acyl-carrier-protein] synthase II: fabF.
14. 3-Oxodecanoyl-[acp] <=> (3R)-3-Hydroxydecanoyl-[acyl-carrier protein]. (3R)-3-Hydroxydecanoyl-[acyl-carrier protein] + NADP+ <=> 3-Oxodecanoyl-[acp] + NADPH (R04534, EC 1.1.1.100). Catalysed by 3-oxoacyl-[acyl-carrier protein] reductase: fabG.
15. (3R)-3-Hydroxydecanoyl-[acyl-carrier protein] <=> trans-Dec-2-enoyl-[acp]. (3R)-3-Hydroxydecanoyl-[acyl-carrier protein] <=> trans-Dec-2-enoyl-[acp] + H2O (R04535, EC 4.2.1.59). Catalysed by 3-hydroxyacyl-[acyl-carrier protein] dehydratase / trans-2-decenoyl-[acyl-carrier protein] isomerase: fabA; 3-hydroxyacyl-[acyl-carrier-protein] dehydratase: fabZ.
16. trans-Dec-2-enoyl-[acp] <=> Decanoyl-[acp]. Decanoyl-[acp] + NAD+ <=> trans-Dec-2-enoyl-[acp] + NADH + H+ (R04961, EC 1.3.1.9). Catalysed by enoyl-[acyl-carrier protein] reductase I: fabI. Alternatively: Decanoyl-[acp] + NADP+ <=> trans-Dec-2-enoyl-[acp] + NADPH + H+ (R04962, EC 1.3.1.10). Catalysed by enoyl-[acyl-carrier protein] reductase I: fabI.
17. Decanoyl-[acp] + Malonyl-[acyl-carrier protein] => 3-Oxododecanoyl-[acp]. Decanoyl-[acp] + Malonyl-[acyl-carrier protein] <=> 3-Oxododecanoyl-[acp] + CO2 + Acyl-carrier protein (R04963, EC 2.3.1.179, 2.3.1.41). Catalysed by 3-oxoacyl-[acyl-carrier-protein] synthase I: fabB; 3-oxoacyl-[acyl-carrier-protein] synthase II: fabF.
18. 3-Oxododecanoyl-[acp] <=> (3R)-3-Hydroxydodecanoyl-[acyl-carrier protein]. (3R)-3-Hydroxydodecanoyl-[acyl-carrier protein] + NADP+ <=> 3-Oxododecanoyl-[acp] + NADPH + H+ (R04964, EC 1.1.1.100). Catalysed by 3-oxoacyl-[acyl-carrier protein] reductase: fabG.
19. (3R)-3-Hydroxydodecanoyl-[acyl-carrier protein] <=> trans-Dodec-2-enoyl-[acp]. (3R)-3-Hydroxydodecanoyl-[acyl-carrier protein] <=> trans-Dodec-2-enoyl-[acp] + H2O (R04965, EC 4.2.1.59). Catalysed by 3-hydroxyacyl-[acyl-carrier protein] dehydratase / trans-2-decenoyl-[acyl-carrier protein] isomerase: fabA; 3-hydroxyacyl-[acyl-carrier-protein] dehydratase: fabZ.
20. trans-Dodec-2-enoyl-[acp] <=> Dodecanoyl-[acyl-carrier protein]. Dodecanoyl-[acyl-carrier protein] + NAD+ <=> trans-Dodec-2-enoyl-[acp] + NADH + H+ (R04724, EC 1.3.1.9). Catalysed by enoyl-[acyl-carrier protein] reductase I: fabI. Alternatively: Dodecanoyl-[acyl-carrier protein] + NADP+ <=> trans-Dodec-2-enoyl-[acp] + NADPH + H+ (R04725, EC 1.3.1.10). Catalysed by enoyl-[acyl-carrier protein] reductase I: fabI.
21. Dodecanoyl-[acyl-carrier protein] + Malonyl-[acyl-carrier protein] => 3-Oxotetradecanoyl-[acp]. Dodecanoyl-[acyl-carrier protein] + Malonyl-[acyl-carrier protein] <=> 3-Oxotetradecanoyl-[acp] + CO2 + Acyl-carrier protein (R04726, EC 2.3.1.179, 2.3.1.41). Catalysed by 3-oxoacyl-[acyl-carrier-protein] synthase I: fabB; 3-oxoacyl-[acyl-carrier-protein] synthase II: fabF.
22. 3-Oxotetradecanoyl-[acp] <=> (3R)-3-Hydroxytetradecanoyl-[acyl-carrier protein]. (3R)-3-Hydroxytetradecanoyl-[acyl-carrier protein] + NADP+ <=> 3-Oxotetradecanoyl-[acp] + NADPH + H+ (R04566, EC 1.1.1.100). Catalysed by 3-oxoacyl-[acyl-carrier protein] reductase: fabG.
23. (3R)-3-Hydroxytetradecanoyl-[acyl-carrier protein] <=> trans-Tetradec-2-enoyl-[acp]. (3R)-3-Hydroxytetradecanoyl-[acyl-carrier protein] <=> trans-Tetradec-2-enoyl-[acp] + H2O (R04568, EC 4.2.1.59). Catalysed by 3-hydroxyacyl-[acyl-carrier protein] dehydratase / trans-2-decenoyl-[acyl-carrier protein] isomerase: fabA; 3-hydroxyacyl-[acyl-carrier-protein] dehydratase: fabZ.
24. trans-Tetradec-2-enoyl-[acp] <=> Tetradecanoyl-[acp]. Tetradecanoyl-[acp] + NAD+ <=> trans-Tetradec-2-enoyl-[acp] + NADH + H+ (R04966, EC 1.3.1.9). Catalysed by enoyl-[acyl-carrier protein] reductase I: fabI. Alternatively: Tetradecanoyl-[acp] + NADP+ <=> trans-Tetradec-2-enoyl-[acp] + NADPH + H+ (R04967, EC 1.3.1.10). Catalysed by enoyl-[acyl-carrier protein] reductase I: fabI.
25. Tetradecanoyl-[acp] + Malonyl-[acyl-carrier protein] => 3-Oxohexadecanoyl-[acp]. Tetradecanoyl-[acp] + Malonyl-[acyl-carrier protein] <=> 3-Oxohexadecanoyl-[acp] + CO2 + Acyl-carrier protein (R04968, EC 2.3.1.179, 2.3.1.41). Catalysed by 3-oxoacyl-[acyl-carrier-protein] synthase I: fabB; 3-oxoacyl-[acyl-carrier-protein] synthase II: fabF.
26. 3-Oxohexadecanoyl-[acp] <=> (3R)-3-Hydroxypalmitoyl-[acyl-carrier protein]. (3R)-3-Hydroxypalmitoyl-[acyl-carrier protein] + NADP+ <=> 3-Oxohexadecanoyl-[acp] + NADPH + H+ (R04543, EC 1.1.1.100). Catalysed by 3-oxoacyl-[acyl-carrier protein] reductase: fabG.
27. (3R)-3-Hydroxypalmitoyl-[acyl-carrier protein] <=> trans-Hexadec-2-enoyl-[acp]. (3R)-3-Hydroxypalmitoyl-[acyl-carrier protein] <=> trans-Hexadec-2-enoyl-[acp] + H2O (R04544, EC 4.2.1.59). Catalysed by 3-hydroxyacyl-[acyl-carrier protein] dehydratase / trans-2-decenoyl-[acyl-carrier protein] isomerase: fabA; 3-hydroxyacyl-[acyl-carrier-protein] dehydratase: fabZ.
28. trans-Hexadec-2-enoyl-[acp] <=> Hexadecanoyl-[acp]. Hexadecanoyl-[acp] + NAD+ <=> trans-Hexadec-2-enoyl-[acp] + NADH + H+ (R04969, EC 1.3.1.9). Catalysed by enoyl-[acyl-carrier protein] reductase I: fabI. Alternatively: Hexadecanoyl-[acp] + NADP+ <=> trans-Hexadec-2-enoyl-[acp] + NADPH + H+ (R04970, EC 1.3.1.10). Catalysed by enoyl-[acyl-carrier protein] reductase I: fabI.

[Reaction sequence 2 (genes listed for only part of it)]
1. Acetyl-CoA <=> Malonyl-CoA. ATP + Acetyl-CoA + HCO3- <=> ADP + Orthophosphate + Malonyl-CoA (R00742, EC 6.4.1.2). Catalysed by acetyl-CoA carboxylase, biotin carboxylase subunit: accC (ECIAI1_3399); acetyl-CoA carboxylase carboxyl transferase subunit alpha: accA (ECIAI1_0185); acetyl-CoA carboxylase carboxyl transferase subunit beta: accD (ECIAI1_2393); acetyl-CoA carboxylase biotin carboxyl carrier protein: accB (ECIAI1_3398).
2. Malonyl-CoA => Malonyl-[acyl-carrier protein]. Malonyl-CoA + Acyl-carrier protein <=> CoA + Malonyl-[acyl-carrier protein] (R01626, EC 2.3.1.39). Catalysed by [acyl-carrier-protein] S-malonyltransferase: fabD (ECIAI1_1127).
3. From the substrate of step 1: Acetyl-CoA => Acetyl-[acyl-carrier protein]. Reaction R01624. No gene is listed for this step.
4. Acetyl-[acyl-carrier protein] + Malonyl-[acyl-carrier protein] => Acetoacetyl-[acp]. Reaction R04355 (fabB, fabF), as in step 1 of reaction sequence 1.
  Alternative to steps 3-4: Acetyl-CoA + Malonyl-[acyl-carrier protein] => Acetoacetyl-[acp]. Acetyl-CoA + Malonyl-[acyl-carrier protein] <=> Acetoacetyl-[acp] + CoA + CO2 (R10707, EC 2.3.1.180). Catalysed by 3-oxoacyl-[acyl-carrier-protein] synthase III: fabH (ECIAI1_1126).

[Further reactions]
  Hexadecanoic acid => Palmitoyl-CoA. ATP + Hexadecanoic acid + CoA <=> AMP + Palmitoyl-CoA + Diphosphate (R01280, EC 6.2.1.3). Catalysed by long-chain-fatty-acid---CoA ligase: fadD (ECIAI1_1874).
  Acyl-[acyl-carrier protein] + Malonyl-[acyl-carrier protein] => 3-Oxoacyl-[acyl-carrier protein]. Acyl-[acyl-carrier protein] + Malonyl-[acyl-carrier protein] <=> 3-Oxoacyl-[acyl-carrier protein] + CO2 + Acyl-carrier protein (R02768, EC 2.3.1.179, 2.3.1.41). Catalysed by 3-oxoacyl-[acyl-carrier-protein] synthase I: fabB; 3-oxoacyl-[acyl-carrier-protein] synthase II: fabF.
  3-Oxoacyl-[acyl-carrier protein] <=> (3R)-3-Hydroxyacyl-[acyl-carrier protein]. (3R)-3-Hydroxyacyl-[acyl-carrier protein] + NADP+ <=> 3-Oxoacyl-[acyl-carrier protein] + NADPH + H+ (R02767, EC 1.1.1.100). Catalysed by 3-oxoacyl-[acyl-carrier protein] reductase: fabG.
  (3R)-3-Hydroxyacyl-[acyl-carrier protein] <=> trans-2,3-Dehydroacyl-[acyl-carrier protein]. (3R)-3-Hydroxyacyl-[acyl-carrier protein] <=> trans-2,3-Dehydroacyl-[acyl-carrier protein] + H2O (R10208, EC 4.2.1.59). Catalysed by 3-hydroxyacyl-[acyl-carrier protein] dehydratase / trans-2-decenoyl-[acyl-carrier protein] isomerase: fabA; 3-hydroxyacyl-[acyl-carrier-protein] dehydratase: fabZ.
  trans-2,3-Dehydroacyl-[acyl-carrier protein] <=> Acyl-[acyl-carrier protein]. Acyl-[acyl-carrier protein] + NAD+ <=> trans-2,3-Dehydroacyl-[acyl-carrier protein] + NADH + H+ (R01403, EC 1.3.1.9). Catalysed by enoyl-[acyl-carrier protein] reductase I: fabI.
  trans-2,3-Dehydroacyl-[acyl-carrier protein] <=> Acyl-[acyl-carrier protein]. Acyl-[acyl-carrier protein] + NADP+ <=> trans-2,3-Dehydroacyl-[acyl-carrier protein] + NADPH + H+ (R01404, EC 1.3.1.10). Catalysed by enoyl-[acyl-carrier protein] reductase I: fabI.
  Hexadecanoyl-[acp] + Malonyl-[acyl-carrier protein] => 3-Oxostearoyl-[acp]. Hexadecanoyl-[acp] + Malonyl-[acyl-carrier protein] <=> 3-Oxostearoyl-[acp] + Acyl-carrier protein + CO2 (R07762, EC 2.3.1.179, 2.3.1.41). Catalysed by 3-oxoacyl-[acyl-carrier-protein] synthase I: fabB; 3-oxoacyl-[acyl-carrier-protein] synthase II: fabF.
  3-Oxostearoyl-[acp] <=> (3R)-3-Hydroxyoctadecanoyl-[acyl-carrier protein]. 3-Oxostearoyl-[acp] + NADPH + H+ <=> (3R)-3-Hydroxyoctadecanoyl-[acyl-carrier protein] + NADP+ (R07763, EC 1.1.1.100). Catalysed by 3-oxoacyl-[acyl-carrier protein] reductase: fabG.
  (3R)-3-Hydroxyoctadecanoyl-[acyl-carrier protein] <=> (2E)-Octadecenoyl-[acp]. (3R)-3-Hydroxyoctadecanoyl-[acyl-carrier protein] <=> (2E)-Octadecenoyl-[acp] + H2O (R07764, EC 2.3.1.-, 4.2.1.-). Catalysed by 3-hydroxyacyl-[acyl-carrier-protein] dehydratase: fabZ.
  (2E)-Octadecenoyl-[acp] <=> Octadecanoyl-[acyl-carrier protein]. (2E)-Octadecenoyl-[acp] + NADH + H+ <=> Octadecanoyl-[acyl-carrier protein] + NAD+ (R07765, EC 1.3.1.9). Catalysed by enoyl-[acyl-carrier protein] reductase I: fabI.
  trans-Dec-2-enoyl-[acp] <=> cis-Dec-3-enoyl-[acp] (R07639, EC 5.3.3.14). Catalysed by 3-hydroxyacyl-[acyl-carrier protein] dehydratase / trans-2-decenoyl-[acyl-carrier protein] isomerase: fabA.
  Long-chain fatty acid => Long-chain acyl-CoA. ATP + Long-chain fatty acid + CoA <=> AMP + Diphosphate + Long-chain acyl-CoA (R00390, EC 6.2.1.3). Catalysed by long-chain-fatty-acid---CoA ligase: fadD.

[Other genes on the map]
  acpP (ECIAI1_1129): acyl carrier protein (ACP) [K02078]
  ECIAI1_3126: conserved hypothetical protein [K02078]

This pathway is Fatty acid biosynthesis - Escherichia coli O8 IAI1 (commensal).
KEGG pathway ecr00061
Class: Metabolism > Lipid metabolism

[Modules complete in this genome]
  beta-Oxidation, acyl-CoA synthesis (M00086)
  Fatty acid biosynthesis, initiation (M00082)
  Fatty acid biosynthesis, elongation (M00083)
